Phenylobacterium-zucineum (paromita98/RECONSTRUCTION-OF-GENOME-SCALE-METABOLIC-MODEL): L-citrulline biosynthesis
Organism: Phenylobacterium zucineum
12 reactions and 7 genes.

reaction | equation | compartment | EC | gene rule | PMID
L-Glutamine amidohydrolase | H2O + L-Glutamine → NH3 + L-Glutamate | cytosol | 3.5.1.38, 3.5.1.2 | NC_011144_1_1128974_1128327 | -
ATP:L-glutamate 5-phosphotransferase | ATP + L-Glutamate ⇌ ADP + L-Glutamyl 5-phosphate | cytosol | 2.7.2.11 | NC_011144_1_254503_253418 | -
L-glutamate-5-semialdehyde:NADP+ 5-oxidoreductase (phosphorylating) | H+ + NADPH + L-Glutamyl 5-phosphate → Phosphate + NADP + L-Glutamate5-semialdehyde | cytosol | 1.2.1.41 | - | -
L-Ornithine:2-oxo-acid aminotransferase | 2-Oxoglutarate + Ornithine ⇌ L-Glutamate + L-Glutamate5-semialdehyde | cytosol | 2.6.1.13 | NC_011144_1_3362538_3361387 or NC_011144_1_3536995_3538185 | -
L-glutamate 5-semialdehyde dehydratase (spontaneous) | L-Glutamate5-semialdehyde → H+ + H2O + 1-Pyrroline-5-carboxylate | cytosol | - | - | -
L-Arginine amidinohydrolase | H2O + L-Arginine → Ornithine + Urea | cytosol | 3.5.3.1 | - | -
L-ornithine:2-oxoglutarate aminotransferase | 2-Oxoglutarate + Ornithine → H+ + H2O + L-Glutamate + 3,4-Dihydro-2H-Pyrrole-2-carboxylate | cytosol | 2.6.1.13 | NC_011144_1_3362538_3361387 or NC_011144_1_3536995_3538185 | -
Carbamoyl-phosphate:L-ornithine carbamoyltransferase | Carbamoylphosphate + Ornithine → H+ + Phosphate + Citrulline | cytosol | 2.1.3.3 | - | -
D-Glutamine amidohydrolase | H2O + D-Glutamine → NH3 + D-Glutamate | cytosol | 3.5.1.38, 3.5.1.2 | NC_011144_1_1128974_1128327 | -
(S)-4-Amino-5-oxopentanoate:NADP+ 5-oxidoreductase | NADPH + L-Glutamyl 1-phosphate → Phosphate + NADP + L-Glutamate1-semialdehyde | cytosol | 1.2.1.41 | - | -
L-erythro-4-Hydroxyglutamate:NAD+ oxidoreductase | 2 H+ + NADH + 4-Hydroxy-L-glutamate ⇌ H2O + NAD + L-4-Hydroxyglutamatesemialdehyde | cytosol | 1.5.5.2 | NC_011144_1_2827563_2826121 or NC_011144_1_3263137_3261725 or NC_011144_1_338155_341175 | -
proline oxidase | L-Proline + Ubiquinone-8 → H+ + 1-Pyrroline-5-carboxylate + Ubiquinol-8 | cytosol | 1.5.5.2 | NC_011144_1_338155_341175 | -

Genes: NC_011144_1_254503_253418, NC_011144_1_1128974_1128327, NC_011144_1_3362538_3361387, NC_011144_1_3536995_3538185, NC_011144_1_2827563_2826121, NC_011144_1_3263137_3261725, NC_011144_1_338155_341175